Achromobacter xylosoxidans GCF_002192705.1 (cristalzucsd/Achromobacter_xylosoxidans): Transport, Outer Membrane
Organism: Achromobacter xylosoxidans
29 reactions and 10 genes.
The model file names no subsystems; reactions are grouped by the subsystem or pathway that their identifiers have in BiGG, VMH, KEGG or MetaCyc, so a group may be only a fragment of its pathway.

- Inosine [extracellular] ⇌ Inosine [periplasm]. Inosine transport via diffusion (extracellular to periplasm), encoded by G_WP_088157834__46__1. MetaNetX MNXR100849.
- Dodecanoate (n-C12:0) [extracellular] → Dodecanoate (n-C12:0) [periplasm]. Fatty acid (dodecanoate) transport via facilitated irreversible diffusion (extracellular to periplasm), encoded by G_WP_088141721__46__1. MetaNetX MNXR97211.
- Tetradecanoate (n-C14:0) [extracellular] → Tetradecanoate (n-C14:0) [periplasm]. Tetradecanoate transport via facilitated irreversible diffusion (extracellular to periplasm), encoded by G_WP_088141721__46__1. MetaNetX MNXR99092.
- Hexadecanoate (n-C16:0) [extracellular] → Hexadecanoate (n-C16:0) [periplasm]. Hexadecanoate transport via facilitated irreversible diffusion (extracellular to periplasm), encoded by G_WP_088141721__46__1. Rhea 45257, 45256; MetaNetX MNXR99101.
- Octadecanoate (n-C18:0) [extracellular] → Octadecanoate (n-C18:0) [periplasm]. Octadecanoate transport via facilitated irreversible diffusion (extracellular to periplasm), encoded by G_WP_088141721__46__1. Rhea 39807, 39808; MetaNetX MNXR99109.
- Octadecenoate (n-C18:1) [extracellular] → Octadecenoate (n-C18:1) [periplasm]. Octadecenoate (n-C18:1) transport via facilitated irreversible diffusion (extracellular to periplasm), encoded by G_WP_088141721__46__1. Rhea 33658, 33655; MetaNetX MNXR99110.
- Tetradecenoate (n-C14:1) [extracellular] → Tetradecenoate (n-C14:1) [periplasm]. Tetradecenoate transport via facilitated irreversible diffusion (extracellular to periplasm), encoded by G_WP_088141721__46__1. MetaNetX MNXR99096.
- Hexadecenoate (n-C16:1) [extracellular] → Hexadecenoate (n-C16:1) [periplasm]. Hexadecenoate transport via facilitated irreversible diffusion (extracellular to periplasm), encoded by G_WP_088141721__46__1. MetaNetX MNXR99102.
- 1-O-methyl-Beta-D-glucuronate [extracellular] ⇌ 1-O-methyl-Beta-D-glucuronate [periplasm]. 1-O-methyl-Beta-D-glucuronate via diffusion (extracellular), no gene assigned.
- D-Glucose [extracellular] ⇌ D-Glucose [periplasm]. Glucose transport via diffusion (extracellular to periplasm), no gene assigned. MetaNetX MNXR100188.
- H+ [periplasm] + Fe(III)dicitrate [extracellular] → H+ [cytoplasm] + Fe(III)dicitrate [periplasm]. Ferric-dicitrate transport via ton system (extracellular), encoded by G_WP_054458511__46__1. MetaNetX MNXR99509.
- H+ [periplasm] + Chloramphenicol [periplasm] → H+ [cytoplasm] + Chloramphenicol [extracellular]. Chloramphenicol transport via TolC system, encoded by G_WP_373557774__46__1 and G_WP_088138172__46__1 and G_WP_088140074__46__1. MetaNetX MNXR96809.
- Fusidic acid [periplasm] + H+ [periplasm] → H+ [cytoplasm] + Fusidic acid [extracellular]. Fusidic acid transport via TolC system, encoded by G_WP_373557774__46__1 and G_WP_088138172__46__1 and G_WP_088140074__46__1. MetaNetX MNXR99718.
- H+ [periplasm] + Minocycline [periplasm] → H+ [cytoplasm] + Minocycline [extracellular]. Minocycline transport via TolC system, encoded by G_WP_373557774__46__1 and G_WP_088138172__46__1 and G_WP_088140074__46__1. MetaNetX MNXR101583.
- H+ [periplasm] + Doxorubicin [periplasm] → H+ [cytoplasm] + Doxorubicin [extracellular]. Doxorubicin transport via TolC system, encoded by G_WP_373557774__46__1 and G_WP_088138172__46__1 and G_WP_088140074__46__1. MetaNetX MNXR97761.
- H+ [periplasm] + Tetracycline [periplasm] → H+ [cytoplasm] + Tetracycline [extracellular]. Tetracycline transport via TolC system, encoded by G_WP_373557774__46__1 and G_WP_088138172__46__1 and G_WP_088140074__46__1. MetaNetX MNXR104977.
- Fe-enterobactin [extracellular] + H+ [periplasm] → H+ [cytoplasm] + Fe-enterobactin [periplasm]. Fe-enterobactin transport via ton system (extracellular), encoded by G_WP_088141216__46__1 and G_WP_054458511__46__1 and G_WP_088139398__46__1. MetaNetX MNXR99549.
- Adenosylcobalamin [extracellular] + H+ [periplasm] → H+ [cytoplasm] + Adenosylcobalamin [periplasm]. Adenosylcobalimin transport via ton system (extermal), encoded by G_WP_054458511__46__1 and G_WP_088139398__46__1. MetaNetX MNXR95472.
- H+ [periplasm] + Cobinamide [extracellular] → H+ [cytoplasm] + Cobinamide [periplasm]. Cobinamide transport via ton system (extermal), encoded by G_WP_054458511__46__1 and G_WP_088139398__46__1. MetaNetX MNXR96468.
- H+ [periplasm] + Cob(I)alamin [extracellular] → H+ [cytoplasm] + Cob(I)alamin [periplasm]. Cob(1)alamin transport via ton system (extermal), encoded by G_WP_054458511__46__1 and G_WP_088139398__46__1. MetaNetX MNXR96472.
- H+ [periplasm] + Ferric 2,3-dihydroxybenzoylserine [extracellular] → H+ [cytoplasm] + Ferric 2,3-dihydroxybenzoylserine [periplasm]. Ferric 2,3-dihydroxybenzoylserine transport via ton system (extracellular), encoded by G_WP_088139398__46__1 and G_WP_088137992__46__1. MetaNetX MNXR99512.
- H+ [periplasm] + Coprogen [extracellular] → H+ [cytoplasm] + Coprogen [periplasm]. Coprogen transport via ton system (extracellular), encoded by G_WP_054458511__46__1 and G_WP_088139398__46__1. MetaNetX MNXR96875.
- H+ [periplasm] + Generic ferrioxamine-Fe-III [extracellular] → H+ [cytoplasm] + Generic ferrioxamine-Fe-III [periplasm]. Ferroxamine transport via ton system (extracellular), encoded by G_WP_088156552__46__1 and G_WP_054458511__46__1. MetaNetX MNXR143102.
- H+ [periplasm] + Fe(III)hydroxamate [extracellular] → H+ [cytoplasm] + Fe(III)hydroxamate [periplasm]. Fe(III)hydroxamine transport via ton system (extracellular), encoded by G_WP_088156552__46__1 and G_WP_054458511__46__1 and G_WP_088139398__46__1. MetaNetX MNXR99521.
- H+ [periplasm] + Ferrichrome [extracellular] → H+ [cytoplasm] + Ferrichrome [periplasm]. Ferrichrome transport via ton system (extracellular), encoded by G_WP_088139398__46__1 and G_WP_054458511__46__1 and G_WP_088156552__46__1. MetaNetX MNXR99537.
- Rifampin [extracellular] ⇌ Rifampin [periplasm]. Rifampin transport via diffusion (extracellular to periplasm), spontaneous (no gene). Rhea 35234, 35231; MetaNetX MNXR104014.
- H+ [periplasm] + Rifampin [periplasm] → H+ [cytoplasm] + Rifampin [extracellular]. Rifampin transport via TolC system, encoded by G_WP_373557774__46__1 and G_WP_088138172__46__1 and G_WP_088140074__46__1. MetaNetX MNXR104015.
- Novobiocin [extracellular] ⇌ Novobiocin [periplasm]. Novobiocin transport via diffusion (extracellular to periplasm), spontaneous (no gene). Rhea 35178, 35176; MetaNetX MNXR102008.
- Novobiocin [periplasm] + H+ [periplasm] → Novobiocin [extracellular] + H+ [cytoplasm]. Novobiocin transport via TolC system, encoded by G_WP_373557774__46__1 and G_WP_088138172__46__1 and G_WP_088140074__46__1. MetaNetX MNXR102009.